Phenylalanine, tyrosine and tryptophan biosynthesis in an organism or community that the file does not name
Subsystem of W298_S161.asm1 (Gibbons-Lab/2023_cdiff_venturelli), a genome-scale metabolic model of an organism or community that the file does not name. It holds 6 reactions and 7 genes.
The model file names no subsystems; reactions are grouped by the subsystem or pathway that their identifiers have in BiGG, VMH, KEGG or MetaCyc, so a group may be only a fragment of its pathway.

- L-Glutamate + H+ + Prephenate ⇌ L-Arogenate + 2-Oxoglutarate in the cytosol. Prephenate transaminase, no gene assigned.
- L-Arogenate + NAD+ → CO2 + H+ + NADH + L-Tyrosine in the cytosol. ARNO, encoded by W298_S161_k141_57_206.
- L-Arogenate → CO2 + H2O + L-Phenylalanine in the cytosol. L-Arogenate hydro-lyase (EC 4.2.1.51, 4.2.1.91), encoded by W298_S161_k141_57_209. Rhea 12536, 12537; KEGG R00691; MetaNetX MNXR95958.
- 3-(4-Hydroxyphenyl)pyruvate + H+ ⇌ 4-Hydroxyphenylacetaldehyde + CO2 in the cytosol. C4HP, encoded by W298_S161_k141_57_91.
- 4-Hydroxyphenylacetate + H+ → CO2 + 4-methylphenol in the cytosol. HPH4CL, encoded by W298_S161_k141_97_44 and W298_S161_k141_97_45 and W298_S161_k141_97_46.
- 3-Dehydroshikimate + H+ + NADH → NAD+ + Shikimate in the cytosol. SKDH_1, encoded by W298_S161_k141_8_12.

Genes: W298_S161_k141_57_206, W298_S161_k141_57_209, W298_S161_k141_57_91, W298_S161_k141_97_44, W298_S161_k141_97_45, W298_S161_k141_97_46, W298_S161_k141_8_12